output_orthofinder_from_IAI1 (PaulineGHG/aucomana), a genome-scale metabolic model of an organism or community that the file does not name: subsystems with one or two reactions (part 4 of 6)

L-lysine degradation X
- L-lysine + H+ => cadaverine + CO2 in the cytosol. lysine decarboxylase 1, encoded by (UTI89_C4728) or (UTI89_C0201).

L-lysine degradation I
- L-lysine + H+ => cadaverine + CO2 in the cytosol. lysine decarboxylase 1, encoded by (UTI89_C4728) or (UTI89_C0201).

desferrioxamine E biosynthesis
- L-lysine + H+ => cadaverine + CO2 in the cytosol. lysine decarboxylase 1, encoded by (UTI89_C4728) or (UTI89_C0201).

PWY0-1601
- L-lysine + H+ => cadaverine + CO2 in the cytosol. lysine decarboxylase 1, encoded by (UTI89_C4728) or (UTI89_C0201).

fatty acid biosynthesis (plant mitochondria)
- malonyl-CoA + a soluble [acyl-carrier protein] => coenzyme A + a malonyl-[acp] in the cytosol. malonyl-CoA-[acyl-carrier-protein] transacylase, encoded by UTI89_C1217 and UTI89_C2217.

mupirocin biosynthesis
- malonyl-CoA + a soluble [acyl-carrier protein] => coenzyme A + a malonyl-[acp] in the cytosol. malonyl-CoA-[acyl-carrier-protein] transacylase, encoded by UTI89_C1217 and UTI89_C2217.

fatty acid biosynthesis initiation I
- acetyl-CoA + a [carboxyl-carrier protein dimer]-N6-carboxybiotinyl-L-lysine => malonyl-CoA + a [biotin carboxyl-carrier-protein dimer]-N6-biotinyl-L-lysine in the cytosol. acetyl-CoA carboxylase, beta (carboxyltranferase) subunit, encoded by (UTI89_C2601) or (UTI89_C0200) or (UTI89_C2604).
- malonyl-CoA + a soluble [acyl-carrier protein] => coenzyme A + a malonyl-[acp] in the cytosol. malonyl-CoA-[acyl-carrier-protein] transacylase, encoded by UTI89_C1217 and UTI89_C2217.

D-xylose degradation IV
- glyoxylate + acetyl-CoA + H2O => H+ + (S)-malate + coenzyme A in the cytosol. malate synthase G, encoded by (UTI89_C4573) or (UTI89_C3392).

crotonyl-CoA/ethylmalonyl-CoA/hydroxybutyryl-CoA cycle (engineered)
- glyoxylate + acetyl-CoA + H2O => H+ + (S)-malate + coenzyme A in the cytosol. malate synthase G, encoded by (UTI89_C4573) or (UTI89_C3392).
- (R)-methylmalonyl-CoA <=> succinyl-CoA in the cytosol. methylmalonyl-CoA mutase, encoded by UTI89_C3303.

L-arabinose degradation IV
- glyoxylate + acetyl-CoA + H2O => H+ + (S)-malate + coenzyme A in the cytosol. malate synthase G, encoded by (UTI89_C4573) or (UTI89_C3392).

mannitol degradation I
- D-mannitol 1-phosphate + NAD+ <=> H+ + β-D-fructofuranose 6-phosphate + NADH in the cytosol. mannitol-1-phosphate dehydrogenase, NAD(P)-binding, encoded by UTI89_C4138.

beta-(1,4)-mannan degradation
- α-D-mannose 1-phosphate <=> D-mannopyranose 6-phosphate in the cytosol. Phosphomannomutase (PMM), encoded by (UTI89_C2321) or (UTI89_C2321).
- D-mannopyranose 6-phosphate <=> β-D-fructofuranose 6-phosphate in the cytosol. mannose-6-phosphate isomerase, encoded by UTI89_C1801.

mannitol degradation II
- D-mannopyranose 6-phosphate <=> β-D-fructofuranose 6-phosphate in the cytosol. mannose-6-phosphate isomerase, encoded by UTI89_C1801.

beta-1,4-D-mannosyl-N-acetyl-D-glucosamine degradation
- α-D-mannose 1-phosphate <=> D-mannopyranose 6-phosphate in the cytosol. Phosphomannomutase (PMM), encoded by (UTI89_C2321) or (UTI89_C2321).
- D-mannopyranose 6-phosphate <=> β-D-fructofuranose 6-phosphate in the cytosol. mannose-6-phosphate isomerase, encoded by UTI89_C1801.

PWY3O-1743
- D-mannopyranose 6-phosphate <=> β-D-fructofuranose 6-phosphate in the cytosol. mannose-6-phosphate isomerase, encoded by UTI89_C1801.

mannitol biosynthesis
- D-mannopyranose 6-phosphate <=> β-D-fructofuranose 6-phosphate in the cytosol. mannose-6-phosphate isomerase, encoded by UTI89_C1801.

1,5-anhydrofructose degradation
- D-mannopyranose 6-phosphate <=> β-D-fructofuranose 6-phosphate in the cytosol. mannose-6-phosphate isomerase, encoded by UTI89_C1801.
- D-glucopyranose 6-phosphate <=> β-D-fructofuranose 6-phosphate in the cytosol. glucosephosphate isomerase, encoded by UTI89_C4593.

D-mannose degradation I
- an [HPr protein]-Nπ-phospho-L-histidine [cytosol] + D-Mannose [extracellular] => D-mannopyranose 6-phosphate [cytosol] + an [HPr]-L-histidine [cytosol]. L-ascorbate-specific enzyme II, encoded by (UTI89_C3077) or (UTI89_C3971) or (UTI89_C3215 and UTI89_C1809) or (UTI89_C2014) or (UTI89_C1931) or (UTI89_C3065) or (UTI89_C1930) or (UTI89_C2751) or (UTI89_C4544) or (UTI89_C4795) or (UTI89_C4794) or (UTI89_C3066) or (UTI89_C3640) or (UTI89_C3565) or (UTI89_C2367) or (UTI89_C1228 and UTI89_C4399) or (UTI89_C3562) or (UTI89_C4137) or (UTI89_C4538) or (UTI89_C3320) or (UTI89_C1755) or (UTI89_C1929) or (UTI89_C3571) or (UTI89_C2444) or (UTI89_C4273) or (UTI89_C1756) or (UTI89_C0370) or (UTI89_C2366) or (UTI89_C0674) or (UTI89_C3569) or (UTI89_C3570).
- D-mannopyranose 6-phosphate <=> β-D-fructofuranose 6-phosphate in the cytosol. mannose-6-phosphate isomerase, encoded by UTI89_C1801.

L-cysteine degradation III
- 2-oxo-3-sulfanylpropanoate + a reduced thioredoxin => pyruvate + hydrogen sulfide + an oxidized thioredoxin in the cytosol. 3-mercaptopyruvate sulfurtransferase, encoded by UTI89_C2843.

formate assimilation into 5,10-methylenetetrahydrofolate
- a 5,10-methylenetetrahydrofolate + NADP+ <=> a 5,10-methenyltetrahydrofolate + NADPH in the cytosol. bifunctional 5,10-methylene-tetrahydrofolate dehydrogenase and 5,10-methylene-tetrahydrofolate cyclohydrolase, encoded by UTI89_C0559.
- a 5,10-methenyltetrahydrofolate + H2O <=> an N10-formyltetrahydrofolate + H+ in the cytosol. bifunctional 5,10-methylene-tetrahydrofolate dehydrogenase and 5,10-methylene-tetrahydrofolate cyclohydrolase, encoded by UTI89_C0559.

reductive acetyl coenzyme A pathway I (homoacetogenic bacteria)
- a 5,10-methylenetetrahydrofolate + NADP+ <=> a 5,10-methenyltetrahydrofolate + NADPH in the cytosol. bifunctional 5,10-methylene-tetrahydrofolate dehydrogenase and 5,10-methylene-tetrahydrofolate cyclohydrolase, encoded by UTI89_C0559.
- a 5,10-methenyltetrahydrofolate + H2O <=> an N10-formyltetrahydrofolate + H+ in the cytosol. bifunctional 5,10-methylene-tetrahydrofolate dehydrogenase and 5,10-methylene-tetrahydrofolate cyclohydrolase, encoded by UTI89_C0559.

L-histidine degradation III
- a 5,10-methenyltetrahydrofolate + H2O <=> an N10-formyltetrahydrofolate + H+ in the cytosol. bifunctional 5,10-methylene-tetrahydrofolate dehydrogenase and 5,10-methylene-tetrahydrofolate cyclohydrolase, encoded by UTI89_C0559.

propanoyl CoA degradation I
- (R)-methylmalonyl-CoA <=> succinyl-CoA in the cytosol. methylmalonyl-CoA mutase, encoded by UTI89_C3303.

conversion of succinate to propanoate
- (R)-methylmalonyl-CoA <=> succinyl-CoA in the cytosol. methylmalonyl-CoA mutase, encoded by UTI89_C3303.

S-methyl-5'-thioadenosine degradation IV
- S-methyl-5'-thioadenosine + H2O => 5-(methylsulfanyl)-D-ribose + adenine in the cytosol. 5'-methylthioadenosine/S-adenosylhomocysteine nucleosidase, encoded by UTI89_C0175.

S-methyl-5'-thioadenosine degradation I
- S-methyl-5'-thioadenosine + H2O => 5-(methylsulfanyl)-D-ribose + adenine in the cytosol. 5'-methylthioadenosine/S-adenosylhomocysteine nucleosidase, encoded by UTI89_C0175.

myo-inositol biosynthesis
- H2O + 1D-myo-inositol 3-monophosphate => myo-inositol + phosphate in the cytosol. glucose-1-phosphatase/inositol phosphatase, encoded by (UTI89_C2855) or (UTI89_C1065).

(Kdo)2-lipid A biosynthesis I
- a myristoyl-[acp] + α-Kdo-(2->4)-α-Kdo-(2->6)-(lauroyl)-lipid IVA (E. coli) => α-D-Kdo-(2→4)-α-D-Kdo-(2→6)-lipid A (E. coli) + a soluble [acyl-carrier protein] in the cytosol. myristoyl-acyl carrier protein (ACP)-dependent acyltransferase, encoded by UTI89_C2059.

N-acetylglucosamine degradation II
- N-Acetyl-D-glucosamine + ATP => N-acetyl-D-glucosamine 6-phosphate + H+ + ADP in the cytosol. N-acetyl-D-glucosamine kinase, encoded by UTI89_C4680 and UTI89_C1247.

peptidoglycan biosynthesis I (meso-diaminopimelate containing)
- UDP-N-acetyl-α-D-muramoyl-L-alanyl-γ-D-glutamyl-meso-2,6-diaminopimeloyl-D-alanyl-D-alanine + di-trans,octa-cis-undecaprenyl phosphate => undecaprenyldiphospho-N-acetylmuramoyl-L-alanyl-γ-D-glutamyl-meso-2,6-diaminopimeloyl-D-alanyl-D-alanine + UMP in the cytosol. UDP-N-acetylmuramoyl-L-alanyl-D-glutamyl-meso-2,6-diaminopimelyl-D-alanyl-D-alanine:undecaprenyl-phosphate transferase, encoded by UTI89_C0096.
- undecaprenyldiphospho-N-acetylmuramoyl-L-alanyl-γ-D-glutamyl-meso-2,6-diaminopimeloyl-D-alanyl-D-alanine + UDP-N-acetyl-α-D-glucosamine <=> H+ + ditrans,octacis-undecaprenyldiphospho-[(N-acetyl-β-D-glucosaminyl)-(1,4)-]-N-acetyl-α-D-muramoyl-L-alanyl-γ-D-glutamyl-meso-2,6-diaminopimeloyl-D-alanyl-D-alanine + UDP in the cytosol. UDP-N-acetyl-D-glucosamine:N-acetylmuramoyl-L-alanyl-D-glutamyl-meso-2,6-diaminopimelyl-D-alanyl-D-alanine-diphosphoundecaprenol 4-β-N-acetylglucosaminlytransferase, encoded by UTI89_C0099.

NAD phosphorylation and dephosphorylation
- NAD+ + ATP => H+ + NADP+ + ADP in the cytosol. NAD kinase, encoded by UTI89_C2949.
- NADPH [cytosol] + NAD+ [cytosol] + H+ [cytosol] <=> NADP+ [cytosol] + NADH [cytosol] + H+ [extracellular]. pyridine nucleotide transhydrogenase, encoded by (UTI89_C1791) or (UTI89_C1790).

PWY-8148
- NAD+ + ATP => H+ + NADP+ + ADP in the cytosol. NAD kinase, encoded by UTI89_C2949.

mitochondrial NADPH production (yeast)
- NAD+ + ATP => H+ + NADP+ + ADP in the cytosol. NAD kinase, encoded by UTI89_C2949.

NAD phosphorylation and transhydrogenation
- NAD+ + ATP => H+ + NADP+ + ADP in the cytosol. NAD kinase, encoded by UTI89_C2949.
- NADPH [cytosol] + NAD+ [cytosol] + H+ [cytosol] <=> NADP+ [cytosol] + NADH [cytosol] + H+ [extracellular]. pyridine nucleotide transhydrogenase, encoded by (UTI89_C1791) or (UTI89_C1790).

aerobic respiration I (cytochrome c)
- 5 H+ [cytosol] + a ubiquinone [cytosol] + NADH [cytosol] <=> 4 H+ [extracellular] + NAD+ [cytosol] + an ubiquinol [cytosol]. NADH:ubiquinone oxidoreductase, encoded by (UTI89_C2565) or (UTI89_C2563) or (UTI89_C2561) or (UTI89_C2567) or (UTI89_C2564) or (UTI89_C1237) or (UTI89_C2566).
- a ubiquinone + succinate => an ubiquinol + fumarate in the cytosol. fumarate reductase (anaerobic), encoded by (UTI89_C4754) or (UTI89_C0720) or (UTI89_C4753) or (UTI89_C0719).

NADH to cytochrome bo oxidase electron transfer I
- 5 H+ [cytosol] + a ubiquinone [cytosol] + NADH [cytosol] <=> 4 H+ [extracellular] + NAD+ [cytosol] + an ubiquinol [cytosol]. NADH:ubiquinone oxidoreductase, encoded by (UTI89_C2565) or (UTI89_C2563) or (UTI89_C2561) or (UTI89_C2567) or (UTI89_C2564) or (UTI89_C1237) or (UTI89_C2566).

Fe(II) oxidation
- 5 H+ [cytosol] + a ubiquinone [cytosol] + NADH [cytosol] <=> 4 H+ [extracellular] + NAD+ [cytosol] + an ubiquinol [cytosol]. NADH:ubiquinone oxidoreductase, encoded by (UTI89_C2565) or (UTI89_C2563) or (UTI89_C2561) or (UTI89_C2567) or (UTI89_C2564) or (UTI89_C1237) or (UTI89_C2566).

NADH to cytochrome bd oxidase electron transfer I
- 5 H+ [cytosol] + a ubiquinone [cytosol] + NADH [cytosol] <=> 4 H+ [extracellular] + NAD+ [cytosol] + an ubiquinol [cytosol]. NADH:ubiquinone oxidoreductase, encoded by (UTI89_C2565) or (UTI89_C2563) or (UTI89_C2561) or (UTI89_C2567) or (UTI89_C2564) or (UTI89_C1237) or (UTI89_C2566).
- 2 an ubiquinol [cytosol] + dioxygen [cytosol] + 4 H+ [cytosol] => 2 a ubiquinone [cytosol] + 4 H+ [extracellular] + 2 H2O [cytosol]. cytochrome d terminal oxidase, encoded by (UTI89_C0727) or (UTI89_C1046) or (UTI89_C3663) or (UTI89_C1047) or (UTI89_C0729).

NAD salvage pathway III (to nicotinamide riboside)
- NAD+ + H2O => AMP + β-nicotinamide D-ribonucleotide + 2 H+ in the cytosol. NADH pyrophosphatase, encoded by UTI89_C3823.
- β-nicotinamide D-ribonucleotide + H2O => 1-(β-D ribofuranosyl)nicotinamide + phosphate in the cytosol. bifunctional UDP-sugar hydrolase and 5'-nucleotidase, encoded by UTI89_C0508.

CMP-N-acetylneuraminate biosynthesis I (eukaryotes)
- N-Acetyl-D-mannosamine + ATP => H+ + N-acetyl-D-mannosamine 6-phosphate + ADP in the cytosol. putative N-acetylmannosamine kinase, encoded by UTI89_C3652.

aldoxime degradation
- nicotinamide + H2O => ammonium + nicotinate in the cytosol. nicotinamidase/pyrazinamidase, encoded by UTI89_C1964.

nitrate reduction V (assimilatory)
- H+ + nitrate + NADPH => nitrite + NADP+ + H2O in the cytosol. nitrate reductase 2 (NRZ), encoded by (UTI89_C1685) or (UTI89_C1684) or (UTI89_C1686) or (UTI89_C1422) or (UTI89_C1421) or (UTI89_C1683) or (UTI89_C1424) or (UTI89_C2484) or (UTI89_C1423).
- nitrite + 3 NAD(P)H + 5 H+ => ammonium + 3 NAD(P)+ + 2 H2O in the cytosol. nitrite reductase, encoded by (UTI89_C3869) or (UTI89_C3870).

hydroxymethylpyrimidine salvage
- ATP + 4-amino-2-methyl-5-pyrimidinemethanol => H+ + ADP + 4-amino-2-methyl-5-(phosphooxymethyl)pyrimidine in the cytosol. bifunctional hydroxy-methylpyrimidine kinase and hydroxy-phosphomethylpyrimidine kinase, encoded by (UTI89_C2752) or (UTI89_C2377).
- 4-amino-2-methyl-5-(phosphooxymethyl)pyrimidine + ATP => 4-amino-2-methyl-5-(diphosphooxymethyl)pyrimidine + ADP in the cytosol. bifunctional hydroxy-methylpyrimidine kinase and hydroxy-phosphomethylpyrimidine kinase, encoded by UTI89_C2377.

L-citrulline degradation
- carbamate + ATP <=> carbamoyl phosphate + ADP in the cytosol. putative carbamate kinase, encoded by (UTI89_C4405 and UTI89_C0352) or (UTI89_C3259) or (UTI89_C0036) or (UTI89_C0549 and UTI89_C4856) or (UTI89_C0037).
- L-ornithine + carbamoyl phosphate <=> H+ + L-citrulline + phosphate in the cytosol. ornithine carbamoyltransferase 1, encoded by UTI89_C4855 and UTI89_C4860.

L-ornithine degradation II (Stickland reaction)
- L-ornithine + carbamoyl phosphate <=> H+ + L-citrulline + phosphate in the cytosol. ornithine carbamoyltransferase 1, encoded by UTI89_C4855 and UTI89_C4860.

PWY-8187
- L-ornithine + carbamoyl phosphate <=> H+ + L-citrulline + phosphate in the cytosol. ornithine carbamoyltransferase 1, encoded by UTI89_C4855 and UTI89_C4860.
- (S)-1-pyrroline-5-carboxylate + NAD(P)H + 2 H+ => L-proline + NAD(P)+ in the cytosol. pyrroline-5-carboxylate reductase, NAD(P)-binding, encoded by UTI89_C0405.

superpathway of ornithine degradation
- H+ + L-ornithine => CO2 + putrescine in the cytosol. ornithine decarboxylase isozyme, inducible, encoded by (UTI89_C0695) or (UTI89_C3356).

putrescine biosynthesis III
- H+ + L-ornithine => CO2 + putrescine in the cytosol. ornithine decarboxylase isozyme, inducible, encoded by (UTI89_C0695) or (UTI89_C3356).

syringate degradation
- oxaloacetate + H+ => pyruvate + CO2 in the cytosol. malate dehydrogenase, (decarboxylating, NAD-requiring) (malic enzyme), encoded by (UTI89_C1697) or (UTI89_C2787) or (UTI89_C2053).

protocatechuate degradation I (meta-cleavage pathway)
- oxaloacetate + H+ => pyruvate + CO2 in the cytosol. malate dehydrogenase, (decarboxylating, NAD-requiring) (malic enzyme), encoded by (UTI89_C1697) or (UTI89_C2787) or (UTI89_C2053).

methylgallate degradation
- oxaloacetate + H+ => pyruvate + CO2 in the cytosol. malate dehydrogenase, (decarboxylating, NAD-requiring) (malic enzyme), encoded by (UTI89_C1697) or (UTI89_C2787) or (UTI89_C2053).

oxalate degradation II
- H+ + oxalyl-CoA => CO2 + formyl-CoA in the cytosol. putative oxalyl-CoA decarboxylase, encoded by UTI89_C2705.
- formyl-CoA + oxalate <=> formate + oxalyl-CoA in the cytosol. formyl-CoA transferase, NAD(P)-binding, encoded by UTI89_C2706.

chloramphenicol biosynthesis
- chorismate + L-glutamine <=> 4-amino-4-deoxychorismate + L-glutamate in the cytosol. aminodeoxychorismate synthase, subunit I, encoded by (UTI89_C3863) or (UTI89_C2008).

superpathway of coenzyme A biosynthesis III (mammals)
- (R)-pantothenate + ATP => H+ + (R)-4'-phosphopantothenate + ADP in the cytosol. pantothenate kinase, encoded by UTI89_C3802.

phosphopantothenate biosynthesis II
- (R)-pantothenate + ATP => H+ + (R)-4'-phosphopantothenate + ADP in the cytosol. pantothenate kinase, encoded by UTI89_C3802.

CO2 fixation into oxaloacetate (anaplerotic)
- phosphoenolpyruvate + hydrogencarbonate => phosphate + oxaloacetate in the cytosol. phosphoenolpyruvate carboxylase, encoded by UTI89_C4547.
- hydrogencarbonate + H+ <=> CO2 + H2O in the cytosol. carbonic anhydrase, encoded by UTI89_C0139.

Methanobacterium thermoautotrophicum biosynthetic metabolism
- phosphoenolpyruvate + hydrogencarbonate => phosphate + oxaloacetate in the cytosol. phosphoenolpyruvate carboxylase, encoded by UTI89_C4547.

sucrose biosynthesis III
- D-glucopyranose 6-phosphate <=> β-D-fructofuranose 6-phosphate in the cytosol. glucosephosphate isomerase, encoded by UTI89_C4593.

D-sorbitol biosynthesis I
- D-glucopyranose 6-phosphate <=> β-D-fructofuranose 6-phosphate in the cytosol. glucosephosphate isomerase, encoded by UTI89_C4593.

chitin biosynthesis
- α-D-glucopyranose 1-phosphate <=> D-glucopyranose 6-phosphate in the cytosol. phosphoglucomutase, encoded by UTI89_C0693.
- D-glucopyranose 6-phosphate <=> β-D-fructofuranose 6-phosphate in the cytosol. glucosephosphate isomerase, encoded by UTI89_C4593.

L-cysteine biosynthesis IX (Trichomonas vaginalis)
- 3-phospho-D-glycerate + NAD+ <=> H+ + 3-phosphooxypyruvate + NADH in the cytosol. D-3-phosphoglycerate dehydrogenase, encoded by UTI89_C3299.
- O-phospho-L-serine + 2-oxoglutarate <=> L-glutamate + 3-phosphooxypyruvate in the cytosol. 3-phosphoserine/phosphohydroxythreonine aminotransferase, encoded by UTI89_C0978.

phosphatidylglycerol biosynthesis II (non-plastidic)
- a CDP-diacylglycerol + sn-glycerol 3-phosphate => CMP + 1-(3-sn-phosphatidyl)-sn-glycerol 3-phosphate + H+ in the cytosol. phosphatidylglycerophosphate synthetase, encoded by UTI89_C2113.
- 1-(3-sn-phosphatidyl)-sn-glycerol 3-phosphate + H2O => an L-1-phosphatidyl-sn-glycerol + phosphate in the cytosol. phosphatidylglycerophosphatase A, encoded by (UTI89_C0441) or (UTI89_C1549).

phosphatidylglycerol biosynthesis I (plastidic)
- a CDP-diacylglycerol + sn-glycerol 3-phosphate => CMP + 1-(3-sn-phosphatidyl)-sn-glycerol 3-phosphate + H+ in the cytosol. phosphatidylglycerophosphate synthetase, encoded by UTI89_C2113.
- 1-(3-sn-phosphatidyl)-sn-glycerol 3-phosphate + H2O => an L-1-phosphatidyl-sn-glycerol + phosphate in the cytosol. phosphatidylglycerophosphatase A, encoded by (UTI89_C0441) or (UTI89_C1549).

cardiolipin biosynthesis II
- a CDP-diacylglycerol + sn-glycerol 3-phosphate => CMP + 1-(3-sn-phosphatidyl)-sn-glycerol 3-phosphate + H+ in the cytosol. phosphatidylglycerophosphate synthetase, encoded by UTI89_C2113.
- 1-(3-sn-phosphatidyl)-sn-glycerol 3-phosphate + H2O => an L-1-phosphatidyl-sn-glycerol + phosphate in the cytosol. phosphatidylglycerophosphatase A, encoded by (UTI89_C0441) or (UTI89_C1549).

cardiolipin biosynthesis III
- a CDP-diacylglycerol + sn-glycerol 3-phosphate => CMP + 1-(3-sn-phosphatidyl)-sn-glycerol 3-phosphate + H+ in the cytosol. phosphatidylglycerophosphate synthetase, encoded by UTI89_C2113.
- 1-(3-sn-phosphatidyl)-sn-glycerol 3-phosphate + H2O => an L-1-phosphatidyl-sn-glycerol + phosphate in the cytosol. phosphatidylglycerophosphatase A, encoded by (UTI89_C0441) or (UTI89_C1549).

sulfoacetaldehyde degradation I
- phosphate + acetyl-CoA <=> acetyl phosphate + coenzyme A in the cytosol. phosphate acetyltransferase, encoded by (UTI89_C2581) or (UTI89_C2787) or (UTI89_C2782).

sulfolactate degradation II
- phosphate + acetyl-CoA <=> acetyl phosphate + coenzyme A in the cytosol. phosphate acetyltransferase, encoded by (UTI89_C2581) or (UTI89_C2787) or (UTI89_C2782).

phosphatidylethanolamine biosynthesis I
- a CDP-diacylglycerol + L-serine => CMP + a 3-sn-phosphatidyl-L-serine + H+ in the cytosol. phosphatidylserine synthase (CDP-diacylglycerol-serine O-phosphatidyltransferase), encoded by UTI89_C2908.
- a 3-sn-phosphatidyl-L-serine + H+ => an L-1-phosphatidylethanolamine + CO2 in the cytosol. phosphatidylserine decarboxylase, encoded by UTI89_C4760.

superpathway of phospholipid biosynthesis II (plants)
- a CDP-diacylglycerol + L-serine => CMP + a 3-sn-phosphatidyl-L-serine + H+ in the cytosol. phosphatidylserine synthase (CDP-diacylglycerol-serine O-phosphatidyltransferase), encoded by UTI89_C2908.

CDP-6-deoxy-D-gulose biosynthesis
- α-D-glucopyranose 1-phosphate <=> D-glucopyranose 6-phosphate in the cytosol. phosphoglucomutase, encoded by UTI89_C0693.

streptomycin biosynthesis
- α-D-glucopyranose 1-phosphate <=> D-glucopyranose 6-phosphate in the cytosol. phosphoglucomutase, encoded by UTI89_C0693.

starch degradation V
- α-D-glucopyranose 1-phosphate <=> D-glucopyranose 6-phosphate in the cytosol. phosphoglucomutase, encoded by UTI89_C0693.
- a maltodextrin + D-glucopyranose <=> a maltodextrin + maltose in the cytosol. 4-α-glucosyltransferase, encoded by UTI89_C3917.

phosphatidylcholine acyl editing
- a phosphatidylcholine + H2O => a 2-acyl-sn-glycero-3-phosphocholine + a fatty acid + H+ in the cytosol. outer membrane phospholipase A, encoded by UTI89_C4384.
- a long-chain fatty acid + coenzyme A + ATP => a long-chain fatty acyl-CoA + diphosphate + AMP in the cytosol. acyl-CoA synthetase (long-chain-fatty-acid--CoA ligase), encoded by UTI89_C1999.

phospholipases
- a phosphatidylcholine + H2O => a 2-acyl-sn-glycero-3-phosphocholine + a fatty acid + H+ in the cytosol. outer membrane phospholipase A, encoded by UTI89_C4384.

L-phenylalanine biosynthesis III (cytosolic, plants)
- H+ + prephenate <=> 3-phenyl-2-oxopropanoate + H2O + CO2 in the cytosol. fused chorismate mutase P; prephenate dehydratase, encoded by UTI89_C2932.
- L-tyrosine + 3-phenyl-2-oxopropanoate <=> 3-(4-hydroxyphenyl)pyruvate + L-phenylalanine in the cytosol. tyrosine aminotransferase, tyrosine-repressible, PLP-dependent, encoded by UTI89_C4629.

3-dimethylallyl-4-hydroxybenzoate biosynthesis
- prephenate + NAD+ => 3-(4-hydroxyphenyl)pyruvate + CO2 + NADH in the cytosol. fused chorismate mutase T; prephenate dehydrogenase, encoded by UTI89_C2933.

beta-alanine biosynthesis II
- coenzyme A + propanoate + ATP => propanoyl-CoA + diphosphate + AMP in the cytosol. propionyl-CoA synthetase, encoded by UTI89_C0366.

(S)-propane-1,2-diol degradation
- propanoate + ATP <=> propanoyl phosphate + ADP in the cytosol. phosphoribosylglycinamide formyltransferase 2, encoded by (UTI89_C3550) or (UTI89_C2052) or (UTI89_C2579).

PRPP biosynthesis
- ATP + D-ribose 5-phosphate <=> H+ + AMP + 5-phospho-α-D-ribose 1-diphosphate in the cytosol. phosphoribosylpyrophosphate synthase, encoded by UTI89_C1401.

4-amino-2-methyl-5-diphosphomethylpyrimidine biosynthesis
- 4-amino-2-methyl-5-(phosphooxymethyl)pyrimidine + ATP => 4-amino-2-methyl-5-(diphosphooxymethyl)pyrimidine + ADP in the cytosol. bifunctional hydroxy-methylpyrimidine kinase and hydroxy-phosphomethylpyrimidine kinase, encoded by UTI89_C2377.

L-arginine degradation VI (arginase 2 pathway)
- (S)-1-pyrroline-5-carboxylate + NAD(P)H + 2 H+ => L-proline + NAD(P)+ in the cytosol. pyrroline-5-carboxylate reductase, NAD(P)-binding, encoded by UTI89_C0405.

L-proline biosynthesis III
- (S)-1-pyrroline-5-carboxylate + NAD(P)H + 2 H+ => L-proline + NAD(P)+ in the cytosol. pyrroline-5-carboxylate reductase, NAD(P)-binding, encoded by UTI89_C0405.

superpathway of glycolysis, pyruvate dehydrogenase, TCA, and glyoxylate bypass
- pyruvate + coenzyme A + NAD+ => acetyl-CoA + CO2 + NADH in the cytosol. pyruvate dehydrogenase, d, encoded by (UTI89_C0127) or (UTI89_C0128).

pyruvate fermentation to acetate V
- pyruvate + coenzyme A + NAD+ => acetyl-CoA + CO2 + NADH in the cytosol. pyruvate dehydrogenase, d, encoded by (UTI89_C0127) or (UTI89_C0128).
- succinate + coenzyme A + ATP <=> succinyl-CoA + ADP + phosphate in the cytosol. succinyl-CoA synthetase, encoded by (UTI89_C4634 and UTI89_C0723) or (UTI89_C0724 and UTI89_C4635).

reductive monocarboxylic acid cycle
- formate + acetyl-CoA <=> pyruvate + coenzyme A in the cytosol. pyruvate formate lyase I, encoded by (UTI89_C3549) or (UTI89_C0974) or (UTI89_C2901).

dimethylsulfoniopropanoate biosynthesis III (algae and phytoplankton)
- L-methionine + a 2-oxo carboxylate <=> 4-(methylsulfanyl)-2-oxobutanoate + a proteinogenic amino acid in the cytosol. methionine aminotransferase, PLP-dependent, encoded by UTI89_C0603.

L-homomethionine biosynthesis
- L-methionine + a 2-oxo carboxylate <=> 4-(methylsulfanyl)-2-oxobutanoate + a proteinogenic amino acid in the cytosol. methionine aminotransferase, PLP-dependent, encoded by UTI89_C0603.

ethylene biosynthesis III (microbes)
- L-methionine + a 2-oxo carboxylate <=> 4-(methylsulfanyl)-2-oxobutanoate + a proteinogenic amino acid in the cytosol. methionine aminotransferase, PLP-dependent, encoded by UTI89_C0603.
- 2 superoxide + 2 H+ => hydrogen peroxide + dioxygen in the cytosol. superoxide dismutase, Cu, Zn, encoded by (UTI89_C4491) or (UTI89_C1847) or (UTI89_C1837).

acrylonitrile degradation I
- acrylamide + H2O => ammonium + acrylate in the cytosol. Acrylamidase, encoded by (UTI89_C0629) or (UTI89_C4786).

hydrogen to fumarate electron transfer
- a menaquinol + fumarate <=> a menaquinone + succinate in the cytosol. fumarate reductase (anaerobic), encoded by (UTI89_C4754) or (UTI89_C4751) or (UTI89_C4752) or (UTI89_C4753).
- a menaquinone [cytosol] + 2 H+ [cytosol] + H2 [extracellular] <=> a menaquinol [cytosol] + 2 H+ [extracellular]. hydrogen:menaquinone oxidoreductase, encoded by (UTI89_C3418) or (UTI89_C3416) or (UTI89_C3419) or (UTI89_C3417).

NADH to fumarate electron transfer
- a menaquinol + fumarate <=> a menaquinone + succinate in the cytosol. fumarate reductase (anaerobic), encoded by (UTI89_C4754) or (UTI89_C4751) or (UTI89_C4752) or (UTI89_C4753).

glycerol-3-phosphate to fumarate electron transfer
- a menaquinol + fumarate <=> a menaquinone + succinate in the cytosol. fumarate reductase (anaerobic), encoded by (UTI89_C4754) or (UTI89_C4751) or (UTI89_C4752) or (UTI89_C4753).
- a menaquinone + sn-glycerol 3-phosphate => a menaquinol + glycerone phosphate in the cytosol. sn-glycerol-3-phosphate dehydrogenase (anaerobic), encoded by (UTI89_C2523) or (UTI89_C2521) or (UTI89_C3926).

roseoflavin biosynthesis
- riboflavin + ATP => FMN + ADP + H+ in the cytosol. bifunctional riboflavin kinase and FAD synthetase, encoded by UTI89_C0027.

ribose phosphorylation
- D-ribofuranose + ATP => D-ribofuranose 5-phosphate + ADP + H+ in the cytosol. ribokinase, encoded by UTI89_C4307.

putrescine degradation III
- acetyl-CoA + putrescine => N-acetylputrescine + coenzyme A + H+ in the cytosol. spermidine N1-acetyltransferase, encoded by UTI89_C1771.

canavanine biosynthesis
- O-ureido-L-homoserine + L-aspartate + ATP => H+ + canavaninosuccinate + AMP + diphosphate in the cytosol. argininosuccinate synthetase, encoded by UTI89_C3604.
- canavaninosuccinate => L-canavanine + fumarate in the cytosol. argininosuccinate lyase, encoded by UTI89_C4551.

L-phenylalanine degradation III
- L-phenylalanine + 2-oxoglutarate <=> 3-phenyl-2-oxopropanoate + L-glutamate in the cytosol. aspartate aminotransferase, PLP-dependent, encoded by (UTI89_C4629) or (UTI89_C1000).
- 2-phenylethanol + NAD+ <=> H+ + phenylacetaldehyde + NADH in the cytosol. alcohol dehydrogenase, 1-propanol preferring, encoded by (UTI89_C1438 and UTI89_C4967) or (UTI89_C4131 and UTI89_C4965) or (UTI89_C1696) or (UTI89_C0376).

L-phenylalanine degradation VI (Stickland reaction)
- L-phenylalanine + 2-oxoglutarate <=> 3-phenyl-2-oxopropanoate + L-glutamate in the cytosol. aspartate aminotransferase, PLP-dependent, encoded by (UTI89_C4629) or (UTI89_C1000).

L-phenylalanine degradation II (anaerobic)
- L-phenylalanine + 2-oxoglutarate <=> 3-phenyl-2-oxopropanoate + L-glutamate in the cytosol. aspartate aminotransferase, PLP-dependent, encoded by (UTI89_C4629) or (UTI89_C1000).

L-phenylalanine degradation IV (mammalian, via side chain)
- L-phenylalanine + 2-oxoglutarate <=> 3-phenyl-2-oxopropanoate + L-glutamate in the cytosol. aspartate aminotransferase, PLP-dependent, encoded by (UTI89_C4629) or (UTI89_C1000).

L-glutamate degradation XI (reductive Stickland reaction)
- (R)-2-hydroxyglutaryl-CoA => H2O + (E)-glutaconyl-CoA in the cytosol. putative 2-hydroxyglutaryl-CoA dehydratase (hgdB-like), encoded by UTI89_C5045.

D-myo-inositol (1,4,5)-trisphosphate degradation
- 1D-myo-inositol 4-monophosphate + H2O => myo-inositol + phosphate in the cytosol. glucose-1-phosphatase/inositol phosphatase, encoded by (UTI89_C2855) or (UTI89_C1065).

benzoate biosynthesis I (CoA-dependent, beta-oxidative)
- benzylbenzoate + H2O <=> H+ + benzoate + benzyl alcohol in the cytosol. carboxylesterase of pimeloyl-CoA synthesis, encoded by UTI89_C3913.

salicortin biosynthesis
- benzylbenzoate + H2O <=> H+ + benzoate + benzyl alcohol in the cytosol. carboxylesterase of pimeloyl-CoA synthesis, encoded by UTI89_C3913.

8-oxo-(d)GTP detoxification I
- 8-oxo-dGTP + H2O => H+ + 8-oxo-dGMP + diphosphate in the cytosol. nucleoside triphosphate pyrophosphohydrolase, marked preference for dGTP, encoded by UTI89_C0108.
- 8-oxo-GTP + H2O => H+ + 8-oxo-GMP + diphosphate in the cytosol. nucleoside triphosphate pyrophosphohydrolase, marked preference for dGTP, encoded by UTI89_C0108.

8-amino-7-oxononanoate biosynthesis II
- a pimeloyl-[acp] + L-alanine + H+ => (8S)-8-amino-7-oxononanoate + CO2 + a soluble [acyl-carrier protein] in the cytosol. 8-amino-7-oxononanoate synthase, encoded by (UTI89_C0774) or (UTI89_C3400).

8-amino-7-oxononanoate biosynthesis IV
- a pimeloyl-[acp] + L-alanine + H+ => (8S)-8-amino-7-oxononanoate + CO2 + a soluble [acyl-carrier protein] in the cytosol. 8-amino-7-oxononanoate synthase, encoded by (UTI89_C0774) or (UTI89_C3400).

pyruvate to cytochrome bo oxidase electron transfer
- pyruvate + H2O + a ubiquinone => CO2 + an ubiquinol + acetate in the cytosol. pyruvate dehydrogenase (pyruvate oxidase), thiamin-dependent, FAD-binding, encoded by UTI89_C0874.

pyruvate to cytochrome bd oxidase electron transfer
- pyruvate + H2O + a ubiquinone => CO2 + an ubiquinol + acetate in the cytosol. pyruvate dehydrogenase (pyruvate oxidase), thiamin-dependent, FAD-binding, encoded by UTI89_C0874.
- 2 an ubiquinol [cytosol] + dioxygen [cytosol] + 4 H+ [cytosol] => 2 a ubiquinone [cytosol] + 4 H+ [extracellular] + 2 H2O [cytosol]. cytochrome d terminal oxidase, encoded by (UTI89_C0727) or (UTI89_C1046) or (UTI89_C3663) or (UTI89_C1047) or (UTI89_C0729).

coenzyme M biosynthesis II
- L-cysteate + 2-oxoglutarate <=> 3-sulfopyruvate + L-glutamate in the cytosol. aspartate aminotransferase, PLP-dependent, encoded by UTI89_C1000.

(R)-cysteate degradation
- L-cysteate + 2-oxoglutarate <=> 3-sulfopyruvate + L-glutamate in the cytosol. aspartate aminotransferase, PLP-dependent, encoded by UTI89_C1000.

sulfolactate degradation III
- L-cysteate + 2-oxoglutarate <=> 3-sulfopyruvate + L-glutamate in the cytosol. aspartate aminotransferase, PLP-dependent, encoded by UTI89_C1000.

acetan biosynthesis
- UDP-α-D-glucose + di-trans,octa-cis-undecaprenyl phosphate => UMP + α-D-Glc-PP-Und in the cytosol. putative UDP-sugar lipid carrier transferase, encoded by UTI89_C2320.

colanic acid (Escherichia coli K12) biosynthesis
- UDP-α-D-glucose + di-trans,octa-cis-undecaprenyl phosphate => UMP + α-D-Glc-PP-Und in the cytosol. putative UDP-sugar lipid carrier transferase, encoded by UTI89_C2320.
- α-L-Fuc-(1->3)-α-D-Glc-PP-Und + acetyl-CoA => 2/3-O-Ac-α-L-Fuc-(1→3)-α-D-Glc-PP-Und + coenzyme A in the cytosol. putative glycose-acyl transferase, encoded by UTI89_C2328.

xanthan biosynthesis
- UDP-α-D-glucose + di-trans,octa-cis-undecaprenyl phosphate => UMP + α-D-Glc-PP-Und in the cytosol. putative UDP-sugar lipid carrier transferase, encoded by UTI89_C2320.

hydrogen production V
- a reduced hydrogenase 3 + H+ => H2 + an oxidized hydrogenase 3 in the cytosol. hydrogenase, encoded by (UTI89_C3087) or (UTI89_C3085) or (UTI89_C3084) or (UTI89_C3086) or (UTI89_C3082) or (UTI89_C3083).

tRNA methylation (yeast)
- S-adenosyl-L-methionine + a guanine10 in tRNA => an N2-methylguanine10 in tRNA + S-adenosyl-L-homocysteine + H+ in the cytosol. tRNA (Guanosine-2'-O-)-methyltransferase, encoded by UTI89_C4196.
- S-adenosyl-L-methionine + guanine37 in tRNAPhe => an N1-methylguanine37 in tRNAPhe + S-adenosyl-L-homocysteine + H+ in the cytosol. tRNA (guanine-1-)-methyltransferase, encoded by UTI89_C2940.

starch degradation II
- a glucan + maltotriose <=> a glucan + D-glucopyranose in the cytosol. 4-alpha-glucanotransferase (amylomaltase), encoded by UTI89_C3917.

two-component alkanesulfonate monooxygenase
- FMN + NADPH + 2 H+ => FMNH2 + NADP+ in the cytosol. sulfite reductase, alpha subunit, flavoprotein, encoded by (UTI89_C1009) or (UTI89_C4429) or (UTI89_C3128).
- an alkylsulfonate + FMNH2 + dioxygen => an aldehyde + sulfite + H2O + FMN + 2 H+ in the cytosol. alkanesulfonate monooxygenase, FMNH(2)-dependent, encoded by UTI89_C1007.

thiamine diphosphate biosynthesis III (Staphylococcus)
- 2-(2-carboxy-4-methylthiazol-5-yl)ethyl phosphate + 4-amino-2-methyl-5-(diphosphooxymethyl)pyrimidine + 2 H+ => thiamine phosphate + CO2 + diphosphate in the cytosol. thiamin phosphate synthase (thiamin phosphate pyrophosphorylase), encoded by UTI89_C3826.

thiamine diphosphate biosynthesis II (Bacillus)
- 2-(2-carboxy-4-methylthiazol-5-yl)ethyl phosphate + 4-amino-2-methyl-5-(diphosphooxymethyl)pyrimidine + 2 H+ => thiamine phosphate + CO2 + diphosphate in the cytosol. thiamin phosphate synthase (thiamin phosphate pyrophosphorylase), encoded by UTI89_C3826.
- thiamine phosphate + ATP => thiamine diphosphate + ADP in the cytosol. thiamin-monophosphate kinase, encoded by UTI89_C0440.